AGORA2 Bacillus mycoides BtB2 4: ROS detoxification
Organism: Bacillus mycoides BtB2 4
3 reactions and 15 genes.

- 2 H+ + 2 superoxide => Hydrogen peroxide + O2 in the cytosol. Superoxide Dismutase (EC 1.15.1.1), encoded by (Bacillus_mycoides_BtB2_4__.RAST.CDS.5382 or Bacillus_mycoides_BtB2_4__.RAST.CDS.4224) or Bacillus_mycoides_BtB2_4__.RAST.CDS.1354 or Bacillus_mycoides_BtB2_4__.RAST.CDS.4843.
- Hydrogen peroxide + Reduced thioredoxin => 2 H2O + Oxidized thioredoxin in the cytosol. hydrogen peroxide reductase (thioredoxin) (EC 1.11.1.7), encoded by Bacillus_mycoides_BtB2_4__.RAST.CDS.2030 or Bacillus_mycoides_BtB2_4__.RAST.CDS.308 or Bacillus_mycoides_BtB2_4__.RAST.CDS.2129 or Bacillus_mycoides_BtB2_4__.RAST.CDS.1268 or Bacillus_mycoides_BtB2_4__.RAST.CDS.4450 or Bacillus_mycoides_BtB2_4__.RAST.CDS.618 or Bacillus_mycoides_BtB2_4__.RAST.CDS.4926.
- 2 Hydrogen peroxide => 2 H2O + O2 in the cytosol. Hydrogen-Peroxide:Hydrogen-Peroxide Oxidoreductase Ec:1.11.1.6, encoded by Bacillus_mycoides_BtB2_4__.RAST.CDS.2866 or Bacillus_mycoides_BtB2_4__.RAST.CDS.5555 or Bacillus_mycoides_BtB2_4__.RAST.CDS.1004 or Bacillus_mycoides_BtB2_4__.RAST.CDS.4718.